6-hydroxymethyl-dihydropterin diphosphate biosynthesis I in an organism or community that the file does not name
Subsystem of B_longum_NCC2705 (cumbof/muODE), a genome-scale metabolic model of an organism or community that the file does not name. It holds 6 reactions and 1 gene.

1. GTP 7,8-8,9-dihydrolase, EC 3.5.4.16
   H2O + GTP → 2 H+ + Formate + 7,8-Dihydroneopterin 3'-triphosphate  (cytosol)
   Genes: NC_004307_2_1704

2. formamidopyrimidine nucleoside triphosphate amidohydrolase, EC 3.5.4.16
   H2O + Formamidopyrimidine nucleoside triphosphate ⇌ H+ + Formate + 2,5-Diaminopyrimidine nucleoside triphosphate  (cytosol)
   Genes: NC_004307_2_1704

3. 2,5-Diaminopyrimidine nucleoside triphosphate mutase, EC 3.5.4.16
   2,5-Diaminopyrimidine nucleoside triphosphate ⇌ 2,5-Diamino-6-(5'-triphosphoryl-3',4'-trihydroxy-2'-oxopentyl)- amino-4-oxopyrimidine  (cytosol)
   Genes: NC_004307_2_1704

4. 2-Amino-4-hydroxy-6-(erythro-1,2,3-trihydroxypropyl) dihydropteridine triphosphate hydrolase, EC 3.5.4.16
   2,5-Diamino-6-(5'-triphosphoryl-3',4'-trihydroxy-2'-oxopentyl)- amino-4-oxopyrimidine → H2O + 7,8-Dihydroneopterin 3'-triphosphate  (cytosol)
   Genes: NC_004307_2_1704

5. GTP 8,9-hydrolase, EC 3.5.4.16
   H2O + GTP → H+ + Formamidopyrimidine nucleoside triphosphate  (cytosol)
   Genes: NC_004307_2_1704

6. 2-amino-4-hydroxy-6-(D-erythro-1,2,3-trihydroxypropyl)-7,8-dihydropteridine glycolaldehyde-lyase, EC 4.1.2.25
   Dihydroneopterin → Glycolaldehyde + 6-hydroxymethyl dihydropterin  (cytosol)